One subsystem of 16bestgem Thalassiosira pseudonana, a genome-scale metabolic model of Thalassiosira pseudonana: 3 reactions and 6 genes.

- H+ + pyruvate + D-glyceraldehyde 3-phosphate -> 1-deoxy-D-xylulose 5-phosphate + CO2 in the cytosol. 1-Deoxy-D-xylulose-5-phosphate pyruvate-lyase (carboxylating), encoded by (THAPS_270312) or (THAPSDRAFT_21175).
- dioxygen + pyridoxine 5'-phosphate -> hydrogen peroxide + pyridoxal 5'-phosphate in the cytosol. Pyridoxine 5-phosphate:oxygen oxidoreductase (deaminating), encoded by (THAPSDRAFT_6612) or (THAPSDRAFT_30178).
- 4-phosphooxy-L-threonine + 2-oxoglutarate <-> (3R)-3-hydroxy-2-oxo-4 phosphooxybutanoate + L-glutamate in the cytosol. 3-O-phospho-L-serine:2-oxoglutarate aminotransferase, encoded by (THAPSDRAFT_3018) or (THAPSDRAFT_32137).

Genes: THAPS_270312, THAPSDRAFT_21175, THAPSDRAFT_6612, THAPSDRAFT_30178, THAPSDRAFT_3018, THAPSDRAFT_32137

Subsystem: pyridoxal 5'-phosphate biosynthesis I